Metabolic pathways - Paenarthrobacter sp. YJN-D (part 3 of 7)
KEGG pathway payn01100
Organism: Paenarthrobacter sp. YJN-D (Prokaryotes > Bacteria > Actinomycetota > Paenarthrobacter)
Genes are placed on KEGG's reference pathway by orthology. The organism may not use every step.
Only part of this genome's gene assignments is listed here.

beta-Oxidation (module M00087, partly present)
10. 2-trans-Dodecenoyl-CoA <=> (S)-3-Hydroxydodecanoyl-CoA. (S)-3-Hydroxydodecanoyl-CoA <=> 2-trans-Dodecenoyl-CoA + H2O (R04170, EC 4.2.1.17). Catalysed by enoyl-CoA hydratase: HMI60_06450.
11. (S)-3-Hydroxydodecanoyl-CoA <=> 3-Oxododecanoyl-CoA. Reaction R04741.
12. 3-Oxododecanoyl-CoA <=> Decanoyl-CoA + Acetyl-CoA. Decanoyl-CoA + Acetyl-CoA <=> CoA + 3-Oxododecanoyl-CoA (R04742, EC 2.3.1.16). Catalysed by acetyl-CoA acyltransferase: HMI60_01595.
13. Decanoyl-CoA <=> trans-Dec-2-enoyl-CoA. Decanoyl-CoA + FAD <=> trans-Dec-2-enoyl-CoA + FADH2 (R04754, EC 1.3.3.6). Catalysed by acyl-CoA oxidase: HMI60_03140.
14. trans-Dec-2-enoyl-CoA <=> (S)-Hydroxydecanoyl-CoA. (S)-Hydroxydecanoyl-CoA <=> trans-Dec-2-enoyl-CoA + H2O (R04744, EC 4.2.1.17). Catalysed by enoyl-CoA hydratase: HMI60_06450.
15. (S)-Hydroxydecanoyl-CoA <=> 3-Oxodecanoyl-CoA. Reaction R04743.
16. 3-Oxodecanoyl-CoA <=> Octanoyl-CoA + Acetyl-CoA. Octanoyl-CoA + Acetyl-CoA <=> CoA + 3-Oxodecanoyl-CoA (R03778, EC 2.3.1.16). Catalysed by acetyl-CoA acyltransferase: HMI60_01595.
17. Octanoyl-CoA <=> trans-Oct-2-enoyl-CoA. Octanoyl-CoA + FAD <=> trans-Oct-2-enoyl-CoA + FADH2 (R03777, EC 1.3.3.6). Catalysed by acyl-CoA oxidase: HMI60_03140.
18. trans-Oct-2-enoyl-CoA <=> (S)-3-Hydroxyoctanoyl-CoA. (S)-3-Hydroxyoctanoyl-CoA <=> trans-Oct-2-enoyl-CoA + H2O (R04746, EC 4.2.1.17). Catalysed by enoyl-CoA hydratase: HMI60_06450.
19. (S)-3-Hydroxyoctanoyl-CoA <=> 3-Oxooctanoyl-CoA. Reaction R04745.
20. 3-Oxooctanoyl-CoA <=> Hexanoyl-CoA + Acetyl-CoA. Hexanoyl-CoA + Acetyl-CoA <=> CoA + 3-Oxooctanoyl-CoA (R04747, EC 2.3.1.16). Catalysed by acetyl-CoA acyltransferase: HMI60_01595.
21. Hexanoyl-CoA <=> trans-Hex-2-enoyl-CoA. Hexanoyl-CoA + FAD <=> trans-Hex-2-enoyl-CoA + FADH2 (R04751, EC 1.3.3.6). Catalysed by acyl-CoA oxidase: HMI60_03140.
22. trans-Hex-2-enoyl-CoA <=> (S)-Hydroxyhexanoyl-CoA. (S)-Hydroxyhexanoyl-CoA <=> trans-Hex-2-enoyl-CoA + H2O (R04749, EC 4.2.1.17). Catalysed by enoyl-CoA hydratase: HMI60_06450.
23. (S)-Hydroxyhexanoyl-CoA <=> 3-Oxohexanoyl-CoA. Reaction R04748.
24. 3-Oxohexanoyl-CoA <=> Butanoyl-CoA + Acetyl-CoA. Acetyl-CoA + Butanoyl-CoA <=> CoA + 3-Oxohexanoyl-CoA (R01177, EC 2.3.1.16, 2.3.1.9). Catalysed by acetyl-CoA C-acetyltransferase: HMI60_02990, HMI60_03150, HMI60_06280, HMI60_10260, HMI60_14350; acetyl-CoA acyltransferase: HMI60_01595.
25. Butanoyl-CoA <=> Crotonoyl-CoA. Butanoyl-CoA + FAD <=> FADH2 + Crotonoyl-CoA (R01175, EC 1.3.3.6). Catalysed by acyl-CoA oxidase: HMI60_03140.
26. Crotonoyl-CoA <=> (S)-3-Hydroxybutanoyl-CoA. (S)-3-Hydroxybutanoyl-CoA <=> Crotonoyl-CoA + H2O (R03026, EC 4.2.1.150, 4.2.1.17). Catalysed by enoyl-CoA hydratase: HMI60_06450; short-chain-enoyl-CoA hydratase: HMI60_15690.
27. (S)-3-Hydroxybutanoyl-CoA <=> Acetoacetyl-CoA. Reaction R01975.
28. Acetoacetyl-CoA <=> Acetyl-CoA. 2 Acetyl-CoA <=> CoA + Acetoacetyl-CoA (R00238, EC 2.3.1.16, 2.3.1.9). Catalysed by acetyl-CoA C-acetyltransferase: HMI60_02990, HMI60_03150, HMI60_06280, HMI60_10260, HMI60_14350; acetyl-CoA acyltransferase: HMI60_01595.

Heme biosynthesis, plants and bacteria, glutamate => heme (module M00121, partly present)
1. L-Glutamate <=> L-Glutamyl-tRNA(Glu). tRNA(Glu) + L-Glutamate + ATP <=> L-Glutamyl-tRNA(Glu) + Diphosphate + AMP (R05578, EC 6.1.1.17). Catalysed by glutamyl-tRNA synthetase: HMI60_04905, gluQRS (HMI60_18460).
2. L-Glutamyl-tRNA(Glu) <=> (S)-4-Amino-5-oxopentanoate. Reaction R04109 (HMI60_13345), as in step 1 of module M00846.
3. (S)-4-Amino-5-oxopentanoate <=> 5-Aminolevulinate. Reaction R02272 (hemL), as in step 2 of module M00846.
4. 5-Aminolevulinate <=> Porphobilinogen. Reaction R00036 (hemB), as in step 3 of module M00846.
5. Porphobilinogen <=> Hydroxymethylbilane. Reaction R00084 (hemC), as in step 4 of module M00846.
6. Hydroxymethylbilane <=> Uroporphyrinogen III. Reaction R03165 (HMI60_10760, HMI60_13315), as in step 5 of module M00846.
7. Uroporphyrinogen III <=> Coproporphyrinogen III. Uroporphyrinogen III <=> Coproporphyrinogen III + 4 CO2 (R03197, EC 4.1.1.37). Catalysed by uroporphyrinogen decarboxylase: hemE (HMI60_13340).
8. Coproporphyrinogen III <=> Protoporphyrinogen IX. Reaction R03220 or R06895.
9. Protoporphyrinogen IX <=> Protoporphyrin. Protoporphyrinogen IX + 3 Oxygen <=> Protoporphyrin + 3 Hydrogen peroxide (R03222, EC 1.3.3.4). Catalysed by protoporphyrinogen/coproporphyrinogen III oxidase: hemG (HMI60_13335).
10. Protoporphyrin <=> Heme. Protoporphyrin + Fe2+ <=> Heme + 2 H+ (R00310, EC 4.98.1.1). Catalysed by protoporphyrin/coproporphyrin ferrochelatase: HMI60_13325.

Reductive citrate cycle (Arnon-Buchanan cycle) (module M00173, partly present)
1. Acetyl-CoA <=> Pyruvate. Reaction R01196 or R10866.
2. Pyruvate <=> Phosphoenolpyruvate. ATP + Pyruvate + H2O <=> AMP + Phosphoenolpyruvate + Orthophosphate (R00199, EC 2.7.9.2). Catalysed by pyruvate, water dikinase: ppsA (HMI60_02355).
3. Phosphoenolpyruvate <=> Oxaloacetate. Orthophosphate + Oxaloacetate <=> H2O + Phosphoenolpyruvate + CO2 (R00345, EC 4.1.1.31). Catalysed by phosphoenolpyruvate carboxylase: ppc (HMI60_07590).
  Alternative to steps 2-3: Pyruvate <=> Oxaloacetate. ATP + Pyruvate + HCO3- <=> ADP + Orthophosphate + Oxaloacetate (R00344, EC 6.4.1.1). Catalysed by pyruvate carboxylase: HMI60_01085.
4. Oxaloacetate <=> (S)-Malate. Reaction R00342.
5. (S)-Malate <=> Fumarate. Reaction R01082 (HMI60_10360), as in step 9 of module M00009.
6. Fumarate <=> Succinate. Reaction R02164 (HMI60_10065, HMI60_10060, sdhC), as in step 8 of module M00009.
7. Succinate <=> Succinyl-CoA. Reaction R00405 (sucD, sucC), as in step 7 of module M00009.
8. Succinyl-CoA <=> 2-Oxoglutarate. Reaction R01197.
9. 2-Oxoglutarate <=> Isocitrate. Reaction R00267 (HMI60_09860), as in step 3 of module M00009.
10. Isocitrate <=> cis-Aconitate. Reaction R01900 (HMI60_01560), as in step 2 of module M00009.
11. cis-Aconitate <=> Citrate. Reaction R01325 (HMI60_01560), as in step 2 of module M00009.
12. Citrate <=> (3S)-Citryl-CoA. Reaction R01322.
13. (3S)-Citryl-CoA <=> Oxaloacetate + Acetyl-CoA. Reaction R00354.

Riboflavin biosynthesis, plants and bacteria, GTP => riboflavin/FMN/FAD (module M00125, partly present)
1. GTP <=> 2,5-Diamino-6-(5-phospho-D-ribosylamino)pyrimidin-4(3H)-one. GTP + 4 H2O <=> Formate + 2,5-Diamino-6-(5-phospho-D-ribosylamino)pyrimidin-4(3H)-one + 2 Orthophosphate (R00425, EC 3.5.4.25). Catalysed by GTP cyclohydrolase II: ribA (HMI60_01745).
2. 2,5-Diamino-6-(5-phospho-D-ribosylamino)pyrimidin-4(3H)-one <=> 5-Amino-6-(5'-phosphoribosylamino)uracil. 2,5-Diamino-6-(5-phospho-D-ribosylamino)pyrimidin-4(3H)-one + H2O <=> 5-Amino-6-(5'-phosphoribosylamino)uracil + Ammonia (R03459, EC 3.5.4.26). Catalysed by diaminohydroxyphosphoribosylaminopyrimidine deaminase / 5-amino-6-(5-phosphoribosylamino)uracil reductase: ribD (HMI60_01730).
3. 5-Amino-6-(5'-phosphoribosylamino)uracil <=> 5-Amino-6-(5'-phospho-D-ribitylamino)uracil. 5-Amino-6-(5'-phospho-D-ribitylamino)uracil + NADP+ <=> 5-Amino-6-(5'-phosphoribosylamino)uracil + NADPH + H+ (R03458, EC 1.1.1.193). Catalysed by diaminohydroxyphosphoribosylaminopyrimidine deaminase / 5-amino-6-(5-phosphoribosylamino)uracil reductase: ribD.
4. 5-Amino-6-(5'-phospho-D-ribitylamino)uracil <=> 5-Amino-6-(1-D-ribitylamino)uracil. Reaction R07280.
5. New starting compound: D-Ribulose 5-phosphate <=> L-3,4-Dihydroxybutan-2-one 4-phosphate. D-Ribulose 5-phosphate <=> L-3,4-Dihydroxybutan-2-one 4-phosphate + Formate (R07281, EC 4.1.99.12). Catalysed by 3,4-dihydroxy 2-butanone 4-phosphate synthase: ribB (HMI60_01740).
6. 5-Amino-6-(1-D-ribitylamino)uracil + L-3,4-Dihydroxybutan-2-one 4-phosphate <=> 6,7-Dimethyl-8-(D-ribityl)lumazine. 5-Amino-6-(1-D-ribitylamino)uracil + L-3,4-Dihydroxybutan-2-one 4-phosphate <=> 6,7-Dimethyl-8-(D-ribityl)lumazine + 2 H2O + Orthophosphate (R04457, EC 2.5.1.78). Catalysed by 6,7-dimethyl-8-ribityllumazine synthase: HMI60_01750.
7. 6,7-Dimethyl-8-(D-ribityl)lumazine <=> Riboflavin. 2 6,7-Dimethyl-8-(D-ribityl)lumazine <=> Riboflavin + 5-Amino-6-(1-D-ribitylamino)uracil (R00066, EC 2.5.1.9). Catalysed by riboflavin synthase: HMI60_01735.
8. Riboflavin <=> FMN. ATP + Riboflavin <=> ADP + FMN (R00549, EC 2.7.1.26). Catalysed by riboflavin kinase / FMN adenylyltransferase: HMI60_11615.
9. FMN <=> FAD. ATP + FMN <=> Diphosphate + FAD (R00161, EC 2.7.7.2). Catalysed by riboflavin kinase / FMN adenylyltransferase: HMI60_11615.

Methionine biosynthesis, aspartate => homoserine => methionine (module M00017, partly present)
1. L-Aspartate <=> 4-Phospho-L-aspartate. Reaction R00480 (HMI60_07090), as in step 1 of module M00016.
2. 4-Phospho-L-aspartate <=> L-Aspartate 4-semialdehyde. Reaction R02291 (asd), as in step 2 of module M00016.
3. L-Aspartate 4-semialdehyde <=> L-Homoserine. Reaction R01773 (HMI60_02380, HMI60_12575), as in step 3 of module M00018. Alternatively: Reaction R01775 (HMI60_02380, HMI60_12575), as in step 3 of module M00018.
4. L-Homoserine <=> O-Succinyl-L-homoserine. Succinyl-CoA + L-Homoserine <=> CoA + O-Succinyl-L-homoserine (R01777, EC 2.3.1.46). Catalysed by homoserine O-acetyltransferase/O-succinyltransferase: HMI60_11130.
5. O-Succinyl-L-homoserine <=> L-Cystathionine. O-Succinyl-L-homoserine + L-Cysteine <=> L-Cystathionine + Succinate (R03260, EC 2.5.1.48). Catalysed by cystathionine gamma-synthase: HMI60_08135, HMI60_14745.
6. From the product of step 3: L-Homoserine <=> O-Phospho-L-homoserine. Reaction R01771 (HMI60_12565), as in step 4 of module M00018.
7. O-Phospho-L-homoserine <=> L-Cystathionine. Reaction R13363.
8. L-Cystathionine <=> L-Homocysteine. Reaction R01286.
9. L-Homocysteine <=> L-Methionine. 5-Methyltetrahydropteroyltri-L-glutamate + L-Homocysteine <=> Tetrahydropteroyltri-L-glutamate + L-Methionine (R04405, EC 2.1.1.14). Catalysed by 5-methyltetrahydropteroyltriglutamate--homocysteine methyltransferase: HMI60_16540.

Heme biosynthesis, bacteria, glutamyl-tRNA => coproporphyrin III => heme (module M00926, partly present)
1. L-Glutamyl-tRNA(Glu) <=> (S)-4-Amino-5-oxopentanoate. Reaction R04109 (HMI60_13345), as in step 1 of module M00846.
2. (S)-4-Amino-5-oxopentanoate <=> 5-Aminolevulinate. Reaction R02272 (hemL), as in step 2 of module M00846.
3. 5-Aminolevulinate <=> Porphobilinogen. Reaction R00036 (hemB), as in step 3 of module M00846.
4. Porphobilinogen <=> Hydroxymethylbilane. Reaction R00084 (hemC), as in step 4 of module M00846.
5. Hydroxymethylbilane <=> Uroporphyrinogen III. Reaction R03165 (HMI60_10760, HMI60_13315), as in step 5 of module M00846.
6. Uroporphyrinogen III <=> Coproporphyrinogen III. Reaction R03197 (hemE), as in step 7 of module M00121.
7. Coproporphyrinogen III <=> Coproporphyrin III. Coproporphyrinogen III + 3 Oxygen <=> Coproporphyrin III + 3 Hydrogen peroxide (R04178, EC 1.3.3.15). Catalysed by protoporphyrinogen/coproporphyrinogen III oxidase: hemG.
8. Coproporphyrin III <=> Fe-coproporphyrin III. Fe-coproporphyrin III + 2 H+ <=> Coproporphyrin III + Fe2+ (R11329, EC 4.99.1.9). Catalysed by protoporphyrin/coproporphyrin ferrochelatase: HMI60_13325.
9. Fe-coproporphyrin III <=> Heme. Reaction R11522.

Leucine degradation, leucine => acetoacetate + acetyl-CoA (module M00036, partly present)
1. L-Leucine <=> 4-Methyl-2-oxopentanoate. L-Leucine + 2-Oxoglutarate <=> 4-Methyl-2-oxopentanoate + L-Glutamate (R01090, EC 2.6.1.42). Catalysed by branched-chain amino acid aminotransferase: HMI60_12000.
2. 4-Methyl-2-oxopentanoate + Enzyme N6-(lipoyl)lysine => [Dihydrolipoyllysine-residue (2-methylpropanoyl)transferase] S-(3-methylbutanoyl)dihydrolipoyllysine. 4-Methyl-2-oxopentanoate + Thiamin diphosphate <=> 3-Methyl-1-hydroxybutyl-ThPP + CO2 (R07601, EC 1.2.4.4). Catalysed by 2-oxoisovalerate dehydrogenase E1 component subunit alpha: pdhA (HMI60_11380), HMI60_12200, pdhA (HMI60_15255), pdhA (HMI60_18860); 2-oxoisovalerate dehydrogenase E1 component subunit beta: HMI60_11385, HMI60_12205, HMI60_15250, HMI60_18855. Then: 3-Methyl-1-hydroxybutyl-ThPP + Enzyme N6-(lipoyl)lysine <=> [Dihydrolipoyllysine-residue (2-methylpropanoyl)transferase] S-(3-methylbutanoyl)dihydrolipoyllysine + Thiamin diphosphate (R07602, EC 1.2.4.4). Catalysed by 2-oxoisovalerate dehydrogenase E1 component subunit alpha: pdhA, HMI60_12200; 2-oxoisovalerate dehydrogenase E1 component subunit beta: HMI60_11385, HMI60_12205, HMI60_15250, HMI60_18855.
3. [Dihydrolipoyllysine-residue (2-methylpropanoyl)transferase] S-(3-methylbutanoyl)dihydrolipoyllysine <=> 3-Methylbutanoyl-CoA + Enzyme N6-(dihydrolipoyl)lysine. 3-Methylbutanoyl-CoA + Enzyme N6-(dihydrolipoyl)lysine <=> CoA + [Dihydrolipoyllysine-residue (2-methylpropanoyl)transferase] S-(3-methylbutanoyl)dihydrolipoyllysine (R04097, EC 2.3.1.168). Catalysed by 2-oxoisovalerate dehydrogenase E2 component (dihydrolipoyl transacylase): HMI60_11390, HMI60_15245, HMI60_18850.
4. Enzyme N6-(dihydrolipoyl)lysine <=> Enzyme N6-(lipoyl)lysine. Reaction R07618 (lpdA), as in step 6 of module M00009.
5. From the product of step 3: 3-Methylbutanoyl-CoA <=> 3-Methylcrotonyl-CoA. Reaction R04095.
6. 3-Methylcrotonyl-CoA <=> 3-Methylglutaconyl-CoA. ATP + 3-Methylcrotonyl-CoA + HCO3- <=> ADP + Orthophosphate + 3-Methylglutaconyl-CoA (R04138, EC 6.4.1.4). Catalysed by 3-methylcrotonyl-CoA carboxylase alpha subunit: HMI60_11415; 3-methylcrotonyl-CoA carboxylase beta subunit: HMI60_11410.
7. 3-Methylglutaconyl-CoA <=> (S)-3-Hydroxy-3-methylglutaryl-CoA. Reaction R02085.
8. (S)-3-Hydroxy-3-methylglutaryl-CoA <=> Acetoacetate. (S)-3-Hydroxy-3-methylglutaryl-CoA <=> Acetyl-CoA + Acetoacetate (R01360, EC 4.1.3.4). Catalysed by hydroxymethylglutaryl-CoA lyase: HMI60_19910.

Menaquinone biosynthesis, chorismate (+ polyprenyl-PP) => menaquinol (module M00116, partly present)
1. Chorismate <=> Isochorismate (R01717, EC 5.4.4.2). Catalysed by menaquinone-specific isochorismate synthase: HMI60_15100.
2. Isochorismate <=> 2-Succinyl-5-enolpyruvyl-6-hydroxy-3-cyclohexene-1-carboxylate. Isochorismate + 2-Oxoglutarate <=> 2-Succinyl-5-enolpyruvyl-6-hydroxy-3-cyclohexene-1-carboxylate + CO2 (R08165, EC 2.2.1.9). Catalysed by 2-succinyl-5-enolpyruvyl-6-hydroxy-3-cyclohexene-1-carboxylate synthase: menD (HMI60_15125).
3. 2-Succinyl-5-enolpyruvyl-6-hydroxy-3-cyclohexene-1-carboxylate <=> (1R,6R)-6-Hydroxy-2-succinylcyclohexa-2,4-diene-1-carboxylate. Reaction R08166.
4. (1R,6R)-6-Hydroxy-2-succinylcyclohexa-2,4-diene-1-carboxylate <=> 2-Succinylbenzoate. 2-Succinylbenzoate + H2O <=> (1R,6R)-6-Hydroxy-2-succinylcyclohexa-2,4-diene-1-carboxylate (R04031, EC 4.2.1.113). Catalysed by o-succinylbenzoate synthase: HMI60_15135.
5. 2-Succinylbenzoate <=> 2-Succinylbenzoyl-CoA. ATP + 2-Succinylbenzoate + CoA <=> AMP + Diphosphate + 2-Succinylbenzoyl-CoA (R04030, EC 6.2.1.26). Catalysed by o-succinylbenzoate---CoA ligase: HMI60_15735.
6. 2-Succinylbenzoyl-CoA <=> 1,4-Dihydroxy-2-naphthoyl-CoA. 2-Succinylbenzoyl-CoA <=> 1,4-Dihydroxy-2-naphthoyl-CoA + H2O (R07263, EC 4.1.3.36). Catalysed by naphthoate synthase: HMI60_15730.
7. 1,4-Dihydroxy-2-naphthoyl-CoA <=> 1,4-Dihydroxy-2-naphthoate. Reaction R07262.
8. 1,4-Dihydroxy-2-naphthoate + all-trans-Polyprenyl diphosphate <=> Demethylmenaquinol. all-trans-Polyprenyl diphosphate + 1,4-Dihydroxy-2-naphthoate <=> Demethylmenaquinol + Diphosphate + CO2 (R10757, EC 2.5.1.74). Catalysed by 1,4-dihydroxy-2-naphthoate polyprenyltransferase: HMI60_15740.
9. Demethylmenaquinol <=> Menaquinol. Demethylmenaquinol + S-Adenosyl-L-methionine <=> Menaquinol + S-Adenosyl-L-homocysteine (R09736, EC 2.1.1.163). Catalysed by demethylmenaquinone methyltransferase / 2-methoxy-6-polyprenyl-1,4-benzoquinol methylase: HMI60_15095.

Photorespiration (module M00532, partly present)
1. D-Ribulose 1,5-bisphosphate <=> 2-Phosphoglycolate + 3-Phospho-D-glycerate. Reaction R03140.
2. 2-Phosphoglycolate <=> Glycolate. 2-Phosphoglycolate + H2O <=> Glycolate + Orthophosphate (R01334, EC 3.1.3.18). Catalysed by phosphoglycolate phosphatase: HMI60_02820.
3. Glycolate + Oxygen <=> Glyoxylate + Hydrogen peroxide (R00475, EC 1.1.3.15). Catalysed by glycolate dehydrogenase FAD-linked subunit: HMI60_08315.
4. Hydrogen peroxide => Oxygen. 2 Hydrogen peroxide <=> Oxygen + 2 H2O (R00009, EC 1.11.1.6). Catalysed by catalase: HMI60_14865.
5. From the product of step 3: Glyoxylate + L-Glutamate <=> 2-Oxoglutarate + Glycine. Glycine + 2-Oxoglutarate <=> Glyoxylate + L-Glutamate (R00372, EC 2.6.1.44). Catalysed by alanine-glyoxylate transaminase / serine-glyoxylate transaminase / serine-pyruvate transaminase: HMI60_16930.
  Alternative to step 5: Glyoxylate <=> Glycine. L-Alanine + Glyoxylate <=> Pyruvate + Glycine (R00369, EC 2.6.1.44). Catalysed by alanine-glyoxylate transaminase / serine-glyoxylate transaminase / serine-pyruvate transaminase: HMI60_16930.
6. Glycine <=> L-Serine. Reaction R00945 (HMI60_09980, HMI60_18540, HMI60_19240), as in step 4 of module M00975.
7. L-Serine + Glyoxylate <=> Hydroxypyruvate + Glycine (R00588, EC 2.6.1.45). Catalysed by alanine-glyoxylate transaminase / serine-glyoxylate transaminase / serine-pyruvate transaminase: HMI60_16930.
8. Hydroxypyruvate <=> D-Glycerate. Reaction R01388 or R01392.
9. D-Glycerate <=> 3-Phospho-D-glycerate. Reaction R01514.
10. From the product of step 7: Glycine <=> Ammonia. Reaction R01221 (gcvP, lpdA, gcvT, gcvH), as in step 4 of module M00621.

Phenylacetate degradation, phenylaxetate => acetyl-CoA/succinyl-CoA (module M00878, partly present)
1. Phenylacetic acid <=> Phenylacetyl-CoA. ATP + Phenylacetic acid + CoA <=> AMP + Diphosphate + Phenylacetyl-CoA (R02539, EC 6.2.1.30). Catalysed by phenylacetate-CoA ligase: paaF (HMI60_15660).
2. Phenylacetyl-CoA <=> 2-(1,2-Epoxy-1,2-dihydrophenyl)acetyl-CoA. Phenylacetyl-CoA + Oxygen + NADPH + H+ <=> 2-(1,2-Epoxy-1,2-dihydrophenyl)acetyl-CoA + H2O + NADP+ (R09838, EC 1.14.13.149). Catalysed by ring-1,2-phenylacetyl-CoA epoxidase subunit PaaA: paaA (HMI60_15560); ring-1,2-phenylacetyl-CoA epoxidase subunit PaaB: paaB (HMI60_15555); ring-1,2-phenylacetyl-CoA epoxidase subunit PaaC: paaC (HMI60_15550); ring-1,2-phenylacetyl-CoA epoxidase subunit PaaD: paaJ (HMI60_15545); ring-1,2-phenylacetyl-CoA epoxidase subunit PaaE: paaK (HMI60_15540).
3. 2-(1,2-Epoxy-1,2-dihydrophenyl)acetyl-CoA <=> 2-Oxepin-2(3H)-ylideneacetyl-CoA. Reaction R09837.
4. 2-Oxepin-2(3H)-ylideneacetyl-CoA <=> 3-Oxo-5,6-dehydrosuberyl-CoA semialdehyde. 2-Oxepin-2(3H)-ylideneacetyl-CoA + H2O <=> 3-Oxo-5,6-dehydrosuberyl-CoA semialdehyde (R09836, EC 3.3.2.12). Catalysed by oxepin-CoA hydrolase / 3-oxo-5,6-dehydrosuberyl-CoA semialdehyde dehydrogenase: paaZ (HMI60_15670).
5. 3-Oxo-5,6-dehydrosuberyl-CoA semialdehyde <=> 3-Oxo-5,6-dehydrosuberyl-CoA. 3-Oxo-5,6-dehydrosuberyl-CoA semialdehyde + NADP+ + H2O <=> 3-Oxo-5,6-dehydrosuberyl-CoA + NADPH + H+ (R09820, EC 1.2.1.91). Catalysed by oxepin-CoA hydrolase / 3-oxo-5,6-dehydrosuberyl-CoA semialdehyde dehydrogenase: paaZ.
6. 3-Oxo-5,6-dehydrosuberyl-CoA <=> 5-Carboxy-2-pentenoyl-CoA. Reaction R09839.
7. 5-Carboxy-2-pentenoyl-CoA <=> (3S)-3-Hydroxyadipyl-CoA. 5-Carboxy-2-pentenoyl-CoA + H2O <=> (3S)-3-Hydroxyadipyl-CoA (R06942, EC 4.2.1.17). Catalysed by enoyl-CoA hydratase: HMI60_06450.
8. (3S)-3-Hydroxyadipyl-CoA <=> 3-Oxoadipyl-CoA. (3S)-3-Hydroxyadipyl-CoA + NAD+ <=> 3-Oxoadipyl-CoA + NADH + H+ (R06941, EC 1.1.1.157). Catalysed by 3-hydroxybutyryl-CoA dehydrogenase: HMI60_09445, HMI60_15685.
9. 3-Oxoadipyl-CoA <=> Succinyl-CoA. Succinyl-CoA + Acetyl-CoA <=> CoA + 3-Oxoadipyl-CoA (R00829, EC 2.3.1.16). Catalysed by acetyl-CoA acyltransferase: HMI60_01595.

Tryptophan biosynthesis, chorismate => tryptophan (module M00023, partly present)
1. Chorismate <=> Anthranilate. Chorismate + Ammonia <=> Anthranilate + Pyruvate + H2O (R00985, EC 4.1.3.27). Catalysed by anthranilate synthase component I: HMI60_01780. Alternatively: Chorismate + L-Glutamine <=> Anthranilate + Pyruvate + L-Glutamate (R00986, EC 4.1.3.27). Catalysed by anthranilate synthase component I: HMI60_01780.
2. Anthranilate <=> N-(5-Phospho-D-ribosyl)anthranilate. N-(5-Phospho-D-ribosyl)anthranilate + Diphosphate <=> Anthranilate + 5-Phospho-alpha-D-ribose 1-diphosphate (R01073, EC 2.4.2.18). Catalysed by anthranilate phosphoribosyltransferase: trpD (HMI60_03510).
3. N-(5-Phospho-D-ribosyl)anthranilate <=> 1-(2-Carboxyphenylamino)-1-deoxy-D-ribulose 5-phosphate (R03509, EC 5.3.1.24). Catalysed by phosphoribosylanthranilate isomerase: HMI60_17060; phosphoribosyl isomerase A: priA.
4. 1-(2-Carboxyphenylamino)-1-deoxy-D-ribulose 5-phosphate <=> Indoleglycerol phosphate. 1-(2-Carboxyphenylamino)-1-deoxy-D-ribulose 5-phosphate <=> Indoleglycerol phosphate + CO2 + H2O (R03508, EC 4.1.1.48). Catalysed by indole-3-glycerol phosphate synthase: trpC (HMI60_01795).
5. Indoleglycerol phosphate <=> L-Tryptophan. L-Serine + Indoleglycerol phosphate <=> L-Tryptophan + D-Glyceraldehyde 3-phosphate + H2O (R02722, EC 4.2.1.20). Catalysed by tryptophan synthase alpha chain: HMI60_01805; tryptophan synthase beta chain: trpB (HMI60_01800).

De novo pyrimidine biosynthesis, glutamine (+ PRPP) => UMP (module M00051, partly present)
1. L-Glutamine <=> Carbamoyl phosphate. 2 ATP + L-Glutamine + HCO3- + H2O <=> 2 ADP + Orthophosphate + L-Glutamate + Carbamoyl phosphate (R00575, EC 6.3.5.5). Catalysed by carbamoyl-phosphate synthase large subunit: carB (HMI60_03785); carbamoyl-phosphate synthase small subunit: carA (HMI60_03790).
2. Carbamoyl phosphate <=> N-Carbamoyl-L-aspartate. Carbamoyl phosphate + L-Aspartate <=> Orthophosphate + N-Carbamoyl-L-aspartate (R01397, EC 2.1.3.2). Catalysed by aspartate carbamoyltransferase catalytic subunit: HMI60_03805.
3. N-Carbamoyl-L-aspartate <=> (S)-Dihydroorotate. (S)-Dihydroorotate + H2O <=> N-Carbamoyl-L-aspartate (R01993, EC 3.5.2.3). Catalysed by dihydroorotase: HMI60_03800.
4. (S)-Dihydroorotate <=> Orotate. (S)-Dihydroorotate + Quinone <=> Orotate + Hydroquinone (R01868, EC 1.3.5.2). Catalysed by dihydroorotate dehydrogenase: HMI60_03575.
5. Orotate + 5-Phospho-alpha-D-ribose 1-diphosphate <=> Orotidine 5'-phosphate. Orotidine 5'-phosphate + Diphosphate <=> Orotate + 5-Phospho-alpha-D-ribose 1-diphosphate (R01870, EC 2.4.2.10). Catalysed by orotate phosphoribosyltransferase: HMI60_06600.
6. Orotidine 5'-phosphate <=> UMP. Orotidine 5'-phosphate <=> UMP + CO2 (R00965, EC 4.1.1.23). Catalysed by orotidine-5'-phosphate decarboxylase: pyrF (HMI60_03780).

Lysine degradation, bacteria, L-lysine => glutarate => succinate/acetyl-CoA (module M00957, partly present)
1. L-Lysine <=> 5-Aminopentanamide. L-Lysine + Oxygen <=> 5-Aminopentanamide + CO2 + H2O (R00449, EC 1.13.12.2). Catalysed by lysine 2-monooxygenase: HMI60_09960.
2. 5-Aminopentanamide <=> 5-Aminopentanoate. Reaction R02273.
3. 5-Aminopentanoate <=> 5-Oxopentanoate. 5-Aminopentanoate + 2-Oxoglutarate <=> 5-Oxopentanoate + L-Glutamate (R02274, EC 2.6.1.48). Catalysed by 4-aminobutyrate aminotransferase / (S)-3-amino-2-methylpropionate transaminase / 5-aminovalerate transaminase: gabT.
4. 5-Oxopentanoate <=> Glutarate. 5-Oxopentanoate + NAD+ + H2O <=> Glutarate + NADH + H+ (R02401, EC 1.2.1.20). Catalysed by succinate-semialdehyde dehydrogenase / glutarate-semialdehyde dehydrogenase: HMI60_02060, HMI60_10495, HMI60_17415.
5. Glutarate + 2-Oxoglutarate <=> (S)-2-Hydroxyglutarate + Succinate. Reaction R12216.
6. (S)-2-Hydroxyglutarate <=> 2-Oxoglutarate. Reaction R12217.
7. From the product of step 4: Glutarate <=> Glutaryl-CoA. Reaction R13035.
8. Glutaryl-CoA <=> Crotonoyl-CoA. Glutaryl-CoA + Electron-transferring flavoprotein <=> Crotonoyl-CoA + Reduced electron-transferring flavoprotein + CO2 (R02488, EC 1.3.8.6). Catalysed by glutaryl-CoA dehydrogenase: HMI60_06475, HMI60_07565, HMI60_08610, HMI60_11280, HMI60_14695.
9. Crotonoyl-CoA <=> (S)-3-Hydroxybutanoyl-CoA. Reaction R03026 (HMI60_06450, HMI60_15690), as in step 26 of module M00087.
10. (S)-3-Hydroxybutanoyl-CoA <=> Acetoacetyl-CoA. Reaction R01975.
11. Acetoacetyl-CoA <=> Acetyl-CoA. Reaction R00238 (HMI60_02990, HMI60_03150, HMI60_06280, HMI60_10260, HMI60_14350, HMI60_01595), as in step 28 of module M00087.

Thiamine biosynthesis, prokaryotes, AIR (+ DXP/glycine) => TMP/TPP (module M00895, partly present)
1. Sulfur-carrier protein <=> Adenylyl-[sulfur-carrier protein]. Reaction R07459.
2. Adenylyl-[sulfur-carrier protein] <=> Thiocarboxy-[sulfur-carrier protein]. Reaction R07461.
3. New starting compound: Glycine <=> Iminoglycine. Glycine + Oxygen <=> Iminoglycine + Hydrogen peroxide (R07463, EC 1.4.3.19). Catalysed by glycine oxidase: thiO (HMI60_13390).
4. 1-Deoxy-D-xylulose 5-phosphate + Iminoglycine + Thiocarboxy-[sulfur-carrier protein] <=> 2-[(2R,5Z)-2-Carboxy-4-methylthiazol-5(2H)-ylidene]ethyl phosphate. 1-Deoxy-D-xylulose 5-phosphate + Iminoglycine + Thiocarboxy-[sulfur-carrier protein] <=> 2-[(2R,5Z)-2-Carboxy-4-methylthiazol-5(2H)-ylidene]ethyl phosphate + Sulfur-carrier protein + 2 H2O (R10247, EC 2.8.1.10). Catalysed by thiazole synthase: HMI60_13380.
5. 2-[(2R,5Z)-2-Carboxy-4-methylthiazol-5(2H)-ylidene]ethyl phosphate <=> 2-(2-Carboxy-4-methylthiazol-5-yl)ethyl phosphate. Reaction R09977.
6. New starting compound: Aminoimidazole ribotide <=> 4-Amino-2-methyl-5-(phosphooxymethyl)pyrimidine. Aminoimidazole ribotide + S-Adenosyl-L-methionine <=> 4-Amino-2-methyl-5-(phosphooxymethyl)pyrimidine + 5'-Deoxyadenosine + L-Methionine + Formate + CO (R03472, EC 4.1.99.17). Catalysed by phosphomethylpyrimidine synthase: thiC (HMI60_04710).
7. 4-Amino-2-methyl-5-(phosphooxymethyl)pyrimidine <=> 4-Amino-5-hydroxymethyl-2-methylpyrimidine diphosphate. ATP + 4-Amino-2-methyl-5-(phosphooxymethyl)pyrimidine <=> ADP + 4-Amino-5-hydroxymethyl-2-methylpyrimidine diphosphate (R04509, EC 2.7.4.7). Catalysed by hydroxymethylpyrimidine/phosphomethylpyrimidine kinase: thiD (HMI60_04270).
8. 4-Amino-5-hydroxymethyl-2-methylpyrimidine diphosphate + 2-(2-Carboxy-4-methylthiazol-5-yl)ethyl phosphate <=> Thiamin monophosphate. 4-Amino-5-hydroxymethyl-2-methylpyrimidine diphosphate + 2-(2-Carboxy-4-methylthiazol-5-yl)ethyl phosphate <=> Thiamin monophosphate + Diphosphate + CO2 (R10712, EC 2.5.1.3). Catalysed by thiamine-phosphate pyrophosphorylase: HMI60_13395.
9. Thiamin monophosphate <=> Thiamin diphosphate. ATP + Thiamin monophosphate <=> ADP + Thiamin diphosphate (R00617, EC 2.7.4.16). Catalysed by thiamine-monophosphate kinase: thiL (HMI60_04830).

Glyoxylate cycle (module M00012, partly present)
1. Acetyl-CoA + Oxaloacetate <=> Citrate. Reaction R00351 (HMI60_13550, HMI60_00930), as in step 1 of module M00009.
2. Citrate <=> cis-Aconitate. Reaction R01325 (HMI60_01560), as in step 2 of module M00009.
3. cis-Aconitate <=> Isocitrate. Reaction R01900 (HMI60_01560), as in step 2 of module M00009.
4. Isocitrate <=> Glyoxylate. Isocitrate <=> Succinate + Glyoxylate (R00479, EC 4.1.3.1). Catalysed by isocitrate/methylisocitrate lyase: aceA.
5. Acetyl-CoA + Glyoxylate <=> (S)-Malate. (S)-Malate + CoA <=> Acetyl-CoA + H2O + Glyoxylate (R00472, EC 2.3.3.9). Catalysed by malate synthase: HMI60_07425, aceB (HMI60_16375).
6. (S)-Malate <=> Oxaloacetate. Reaction R00342.

Trehalose biosynthesis, D-glucose-1P => trehalose (module M00565, partly present)
1. D-Glucose 1-phosphate <=> ADP-glucose. ATP + D-Glucose 1-phosphate <=> Diphosphate + ADP-glucose (R00948, EC 2.7.7.27). Catalysed by glucose-1-phosphate adenylyltransferase: glgC (HMI60_03130).
2. ADP-glucose <=> Amylose. Reaction R02421.
3. Amylose <=> Starch (R02110, EC 2.4.1.18). Catalysed by 1,4-alpha-glucan branching enzyme: HMI60_08255.
4. Starch <=> Maltodextrin. Starch + n H2O <=> (n+1) Maltodextrin (R11261, EC 3.2.1.68). Catalysed by isoamylase: glgX (HMI60_14025).
5. Maltodextrin <=> 1-alpha-D-[(1->4)-alpha-D-Glucosyl](n-1)-alpha-D-glucopyranoside (R01824, EC 5.4.99.15). Catalysed by (1->4)-alpha-D-glucan 1-alpha-D-glucosylmutase: treY (HMI60_14020).
6. 1-alpha-D-[(1->4)-alpha-D-Glucosyl](n-1)-alpha-D-glucopyranoside <=> alpha,alpha-Trehalose. 1-alpha-D-[(1->4)-alpha-D-Glucosyl](n-1)-alpha-D-glucopyranoside + H2O <=> alpha,alpha-Trehalose + Maltodextrin (R11256, EC 3.2.1.141). Catalysed by maltooligosyltrehalose trehalohydrolase: treZ (HMI60_14015).

NAD biosynthesis, tryptophan => quinolinate => NAD (module M00912, partly present)
1. L-Tryptophan <=> L-Formylkynurenine. L-Tryptophan + Oxygen <=> L-Formylkynurenine (R00678, EC 1.13.11.11). Catalysed by tryptophan 2,3-dioxygenase: kynA (HMI60_02700).
2. L-Formylkynurenine <=> L-Kynurenine. Reaction R01959.
3. L-Kynurenine <=> 3-Hydroxy-L-kynurenine. Reaction R01960.
4. 3-Hydroxy-L-kynurenine <=> 3-Hydroxyanthranilate. 3-Hydroxy-L-kynurenine + H2O <=> 3-Hydroxyanthranilate + L-Alanine (R02668, EC 3.7.1.3). Catalysed by kynureninase: HMI60_02695.
5. 3-Hydroxyanthranilate <=> 2-Amino-3-carboxymuconate semialdehyde. Reaction R02665.
6. 2-Amino-3-carboxymuconate semialdehyde <=> Quinolinate. Quinolinate + H2O <=> 2-Amino-3-carboxymuconate semialdehyde (R04293). Non-enzymatic.
7. Quinolinate <=> Nicotinate D-ribonucleotide. Reaction R03348 (HMI60_12170), as in step 3 of module M00115.
8. Nicotinate D-ribonucleotide <=> Deamino-NAD+. Reaction R03005 (HMI60_04235), as in step 4 of module M00115.
9. Deamino-NAD+ <=> NAD+. Reaction R00189 (nadE), as in step 5 of module M00115.

ADP-LDmanHep biosynthesis, sedoheptulose-7P => ADP-LDmanHep (module M00064, partly present)
1. Sedoheptulose 7-phosphate <=> D-glycero-beta-D-manno-Heptose 7-phosphate (R05645, EC 5.3.1.28). Catalysed by D-sedoheptulose 7-phosphate isomerase: HMI60_00700, HMI60_09410.
2. D-glycero-beta-D-manno-Heptose 7-phosphate <=> D-glycero-beta-D-manno-Heptose 1,7-bisphosphate. ATP + D-glycero-beta-D-manno-Heptose 7-phosphate <=> ADP + D-glycero-beta-D-manno-Heptose 1,7-bisphosphate (R05646, EC 2.7.1.167). Catalysed by D-beta-D-heptose 7-phosphate kinase / D-beta-D-heptose 1-phosphate adenosyltransferase: HMI60_00705, rfaE2 (HMI60_00720).
3. D-glycero-beta-D-manno-Heptose 1,7-bisphosphate <=> D-glycero-beta-D-manno-Heptose 1-phosphate. D-glycero-beta-D-manno-Heptose 1,7-bisphosphate + H2O <=> D-glycero-beta-D-manno-Heptose 1-phosphate + Orthophosphate (R05647, EC 3.1.3.82). Catalysed by D-glycero-D-manno-heptose 1,7-bisphosphate phosphatase: HMI60_00680.
4. D-glycero-beta-D-manno-Heptose 1-phosphate <=> ADP-D-glycero-beta-D-manno-heptose. ATP + D-glycero-beta-D-manno-Heptose 1-phosphate <=> Diphosphate + ADP-D-glycero-beta-D-manno-heptose (R05644, EC 2.7.7.70). Catalysed by D-beta-D-heptose 7-phosphate kinase / D-beta-D-heptose 1-phosphate adenosyltransferase: HMI60_00705, rfaE2.
5. ADP-D-glycero-beta-D-manno-heptose <=> ADP-L-glycero-beta-D-manno-heptose. Reaction R05176.
